(R)- and (S)-3-hydroxybutanoate biosynthesis (engineered) in an organism or community that the file does not name
Subsystem of AC (cumbof/muODE), a genome-scale metabolic model of an organism or community that the file does not name. It holds 48 reactions and 3 genes.

- CoA + 3-Oxoadipyl-CoA => Acetyl-CoA + Succinyl-CoA in the cytosol. Succinyl-CoA:acetyl-CoA C-acyltransferase (EC 2.3.1.16, 2.3.1.9), encoded by CP102254_1_2108. KEGG R00829; MetaNetX MNXR94967.
- 2 Acetyl-CoA <=> CoA + Acetoacetyl-CoA in the cytosol. Acetyl-CoA:acetyl-CoA C-acetyltransferase (EC 2.3.1.16, 2.3.1.9), encoded by CP102254_1_2108. KEGG R00238; MetaNetX MNXR95194.
- NAD + (S)-3-Hydroxybutyryl-CoA <=> H+ + NADH + Acetoacetyl-CoA in the cytosol. (S)-3-Hydroxybutanoyl-CoA:NAD+ oxidoreductase (EC 1.1.1.35), encoded by CP102254_1_2106. KEGG R01975; MetaNetX MNXR100541.
- H+ + NADPH + Acetoacetyl-CoA => NADP + (R)-3-Hydroxybutanoyl-CoA in the cytosol. (R)-3-Hydroxybutanoyl-CoA:NADP+ oxidoreductase (EC 1.1.1.36), encoded by CP102254_1_3121. KEGG R01977; MetaNetX MNXR107256.
- 2 H+ + NADPH + Acetoacetyl-CoA => NADP + 3-Hydroxybutanoyl-CoA in the cytosol. (S)-3-Hydroxybutanoyl-CoA:NADP+ oxidoreductase (EC 1.1.1.157), encoded by CP102254_1_2106 or CP102254_1_3121. KEGG R05576; MetaNetX MNXR109694.
- NAD + M_3_Hydroxybutyryl_CoA <=> 2 H+ + NADH + Acetoacetyl-CoA in the cytosol. 3_Hydroxybutyryl_CoA_reductase (EC 1.1.1.36), encoded by CP102254_1_3121.
- Acetyl-CoA + Propionyl-CoA <=> CoA + 2-Methylacetoacetyl-CoA in the cytosol. acetyl-CoA:propanoyl-CoA 2-C-acetyltransferase (EC 2.3.1.16, 2.3.1.9), encoded by CP102254_1_2108. KEGG R00927; MetaNetX MNXR95195.
- Acetyl-CoA + Butyryl-CoA <=> CoA + 3-Oxohexanoyl-CoA in the cytosol. butanoyl-CoA:acetyl-CoA C-butanoyltransferase (EC 2.3.1.16, 2.3.1.9), encoded by CP102254_1_2108. KEGG R01177; MetaNetX MNXR95196.
- NAD + (S)-Hydroxyhexanoyl-CoA <=> H+ + NADH + 3-Oxohexanoyl-CoA in the cytosol. (S)-Hydroxyhexanoyl-CoA:NAD+ oxidoreductase (EC 1.1.1.35), encoded by CP102254_1_2106. KEGG R04748; MetaNetX MNXR100543.
- H+ + NADPH + 3-Oxohexanoyl-CoA <=> NADP + (R)-Hydroxyhexanoyl-CoA in the cytosol. (3R)-3-Hydroxyacyl-CoA:NADP+ oxidoreductase (EC 1.1.1.36), encoded by CP102254_1_3121.
- Acetyl-CoA + Octanoyl-CoA <=> CoA + 3-Oxodecanoyl-CoA in the cytosol. Octanoyl-CoA:acetyl-CoA C-acyltransferase (EC 2.3.1.16, 2.3.1.9), encoded by CP102254_1_2108. KEGG R03778; MetaNetX MNXR95198.
- NAD + (S)-Hydroxydecanoyl-CoA <=> H+ + NADH + 3-Oxodecanoyl-CoA in the cytosol. (S)-Hydroxydecanoyl-CoA:NAD+ oxidoreductase (EC 1.1.1.35), encoded by CP102254_1_2106. KEGG R04743; MetaNetX MNXR100545.
- H+ + NADPH + 3-Oxodecanoyl-CoA <=> NADP + (R)-Hydroxydecanoyl-CoA in the cytosol. (3R)-3-Hydroxyacyl-CoA:NADP+ oxidoreductase (EC 1.1.1.36), encoded by CP102254_1_3121.
- Acetyl-CoA + Myristoyl-CoA <=> CoA + 3-Oxopalmitoyl-CoA in the cytosol. myristoyl-CoA:acetylCoA C-myristoyltransferase (EC 2.3.1.16, 2.3.1.9), encoded by CP102254_1_2108. KEGG R03991; MetaNetX MNXR95203.
- NAD + (S)-3-Hydroxyhexadecanoyl-CoA <=> H+ + NADH + 3-Oxopalmitoyl-CoA in the cytosol. (S)-3-Hydroxyhexadecanoyl-CoA:NAD+ oxidoreductase (EC 1.1.1.35), encoded by CP102254_1_2106. KEGG R04737; MetaNetX MNXR100548.
- Acetyl-CoA + Decanoyl-CoA <=> CoA + 3-Oxododecanoyl-CoA in the cytosol. Decanoyl-CoA:acetyl-CoA C-acyltransferase (EC 2.3.1.16, 2.3.1.9), encoded by CP102254_1_2108. KEGG R04742; MetaNetX MNXR95200.
- NAD + (S)-3-Hydroxydodecanoyl-CoA <=> H+ + NADH + 3-Oxododecanoyl-CoA in the cytosol. (S)-3-Hydroxydodecanoyl-CoA:NAD+ oxidoreductase (EC 1.1.1.35), encoded by CP102254_1_2106. KEGG R04741; MetaNetX MNXR100546.
- H+ + NADPH + 3-Oxododecanoyl-CoA <=> NADP + (R)-3-Hydroxydodecanoyl-CoA in the cytosol. (R)-Hydroxyacyl-CoA:NADP oxidoreductase (EC 1.1.1.36), encoded by CP102254_1_3121.
- Acetyl-CoA + Hexanoyl-CoA <=> CoA + 3-Oxooctanoyl-CoA in the cytosol. Hexanoyl-CoA:acetyl-CoA C-acyltransferase (EC 2.3.1.16, 2.3.1.9), encoded by CP102254_1_2108. KEGG R04747; MetaNetX MNXR109092.
- NAD + (S)-Hydroxyoctanoyl-CoA <=> H+ + NADH + 3-Oxooctanoyl-CoA in the cytosol. (S)-Hydroxyoctanoyl-CoA:NAD+ oxidoreductase (EC 1.1.1.35), encoded by CP102254_1_2106. KEGG R04745; MetaNetX MNXR100544.
- H+ + NADPH + 3-Oxooctanoyl-CoA <=> NADP + (R)-Hydroxyoctanoyl-CoA in the cytosol. (3R)-3-Hydroxyacyl-CoA:NADP+ oxidoreductase (EC 1.1.1.36), encoded by CP102254_1_3121.
- CoA + Benzoyl acetyl-CoA <=> H+ + Acetyl-CoA + Benzoyl-CoA in the cytosol. rxn03796 (EC 2.3.1.16, 2.3.1.9), encoded by CP102254_1_2108. KEGG R05506; MetaNetX MNXR109642.
- Acetyl-CoA + Acyl-CoA <=> CoA + 3-Oxoacyl-CoA in the cytosol. Acyl-CoA:acetyl-CoA C-acyltransferase (EC 2.3.1.16, 2.3.1.9), encoded by CP102254_1_2108. KEGG R00391; MetaNetX MNXR100928.
- NAD + (S)-3-Hydroxyacyl-CoA <=> H+ + NADH + 3-Oxoacyl-CoA in the cytosol. (3S)-3-Hydroxyacyl-CoA:NAD+ oxidoreductase (EC 1.1.1.35), encoded by CP102254_1_2106. KEGG R01778; MetaNetX MNXR100551.
- NADP + (R)-3-Hydroxyacyl-CoA <=> H+ + NADPH + 3-Oxoacyl-CoA in the cytosol. (3R)-3-Hydroxyacyl-CoA:NADP+ oxidoreductase (EC 1.1.1.36), no gene assigned. KEGG R01779; MetaNetX MNXR107165.
- Acetyl-CoA + Lauroyl-CoA <=> CoA + 3-Oxotetradecanoyl-CoA in the cytosol. Lauroyl-CoA:acetyl-CoA C-acyltransferase (EC 2.3.1.16, 2.3.1.9), encoded by CP102254_1_2108. KEGG R03858; MetaNetX MNXR95201.
- H+ + NADH + 3-Oxotetradecanoyl-CoA => NAD + (S)-3-Hydroxytetradecanoyl-CoA in the cytosol. (S)-3-Hydroxytetradecanoyl-CoA:NAD+ oxidoreductase (EC 1.1.1.35), encoded by CP102254_1_2106. KEGG R04739; MetaNetX MNXR100547.
- H+ + NADPH + 3-Oxotetradecanoyl-CoA <=> NADP + (R)-3-hydroxytetradecanoyl-coa in the cytosol. (3R)-3-Hydroxyacyl-CoA:NADP+ oxidoreductase (EC 1.1.1.36), encoded by CP102254_1_3121.
- Acetyl-CoA + OPC6-CoA <=> CoA + 3-Oxo-OPC8-CoA in the cytosol. rxn07681 (EC 2.3.1.16, 2.3.1.9), encoded by CP102254_1_2108. KEGG R07891; MetaNetX MNXR111474.
- NAD + 3-Hydroxy-OPC8-CoA <=> H+ + NADH + 3-Oxo-OPC8-CoA in the cytosol. rxn07680 (EC 1.1.1.35), encoded by CP102254_1_2106. KEGG R07890; MetaNetX MNXR111473.
- Acetyl-CoA + OPC4-CoA <=> CoA + 3-Oxo-OPC6-CoA in the cytosol. rxn07685 (EC 2.3.1.16, 2.3.1.9), encoded by CP102254_1_2108. KEGG R07895; MetaNetX MNXR111478.
- NAD + 3-Hydroxy-OPC6-CoA <=> H+ + NADH + 3-Oxo-OPC6-CoA in the cytosol. rxn07684 (EC 1.1.1.35), encoded by CP102254_1_2106. KEGG R07894; MetaNetX MNXR111477.
- Acetyl-CoA + (+)-7-Isojasmonic acid CoA <=> CoA + 3-Oxo-OPC4-CoA in the cytosol. rxn07689 (EC 2.3.1.16, 2.3.1.9), encoded by CP102254_1_2108. KEGG R07899; MetaNetX MNXR111482.
- NAD + 3-Hydroxy-OPC4-CoA <=> H+ + NADH + 3-Oxo-OPC4-CoA in the cytosol. rxn07688 (EC 1.1.1.35), encoded by CP102254_1_2106. KEGG R07898; MetaNetX MNXR111481.
- Acetyl-CoA + (4Z,7Z,10Z,13Z,16Z,19Z)-Docosahexaenoyl-CoA <=> CoA + (6Z,9Z,12Z,15Z,18Z,21Z)-3-Oxotetracosahexa-6,9,12,15,18,21-enoyl-CoA in the cytosol. rxn07727 (EC 2.3.1.16, 2.3.1.9), encoded by CP102254_1_2108. KEGG R07937; MetaNetX MNXR111520.
- Acetyl-CoA + (4Z,7Z,10Z,13Z,16Z)-Docosapentaenoyl-CoA <=> CoA + (6Z,9Z,12Z,15Z,18Z)-3-Oxotetracosapenta-6,9,12,15,18-enoyl-CoA in the cytosol. rxn07743 (EC 2.3.1.16, 2.3.1.9), encoded by CP102254_1_2108. KEGG R07953; MetaNetX MNXR111536.
- CoA + 7-Methyl-3-oxo-6-octenoyl-CoA <=> Acetyl-CoA + 5-Methylhex-4-enoyl-CoA in the cytosol. 7-methyl-3-oxo-6-octenoyl-CoA:acetyl-CoA C-acyltransferase (EC 2.3.1.16, 2.3.1.9), encoded by CP102254_1_2108. KEGG R08091; MetaNetX MNXR111670.
- CoA + 5-Methyl-3-oxo-4-hexenoyl-CoA <=> H+ + Acetyl-CoA + Dimethylacryloyl-CoA in the cytosol. 3-methylcrotonyl-CoA:acetyl-CoA C-acyltransferase (EC 2.3.1.16, 2.3.1.9), encoded by CP102254_1_2108. KEGG R08095; MetaNetX MNXR111674.
- NAD + 3alpha,7alpha,24-Trihydroxy-5beta-cholestanoyl-CoA <=> H+ + NADH + 3alpha,7alpha-Dihydroxy-5beta-24-oxocholestanoyl-CoA in the cytosol. 3alpha,7alpha,24-trihydroxy-5beta-cholestanoyl-CoA:NAD+ oxidoreductase (EC 1.1.1.35), encoded by CP102254_1_2106. KEGG R04810; MetaNetX MNXR109134.
- CoA + 3alpha,7alpha-Dihydroxy-5beta-24-oxocholestanoyl-CoA => Propionyl-CoA + Chenodeoxyglycocholoyl-CoA in the cytosol. acetyl-CoA C-acyltransferase, putative / 3-ketoacyl-CoA thiolase, putative (EC 2.3.1.16, 2.3.1.9), encoded by CP102254_1_2108.
- NAD + 3alpha,7alpha,12alpha,24-Tetrahydroxy-5beta-cholestanoyl-CoA <=> H+ + NADH + 3alpha,7alpha,12alpha-Trihydroxy-5beta-24-oxocholestanoyl-CoA in the cytosol. 3alpha,7alpha,12alpha,24-tetrahydroxy-5beta-cholestanoyl-CoA:NAD+ oxidoreductase (EC 1.1.1.35), encoded by CP102254_1_2106. KEGG R04812; MetaNetX MNXR109136.
- NAD + (24R,25R)-3alpha,7alpha,12alpha,24-Tetrahydroxy-5beta-cholestan-26- oyl-CoA <=> H+ + NADH + 3alpha,7alpha,12alpha-Trihydroxy-5beta-24-oxocholestanoyl-CoA in the cytosol. 3alpha,7alpha,12alpha,24-tetrahydroxy-5beta-cholestanoyl-CoA:NAD+ oxidoreductase (EC 1.1.1.35), encoded by CP102254_1_2106.
- NAD + (Hydroxymethylphenyl)succinyl-CoA <=> H+ + NADH + Benzoylsuccinyl-CoA in the cytosol. (3S)-3-Hydroxyacyl-CoA:NAD+ oxidoreductase (EC 1.1.1.35), encoded by CP102254_1_2106. KEGG R05575; MetaNetX MNXR109693.
- H+ + NADH + 3-Oxoadipyl-CoA => NAD + (3S)-3-Hydroxyadipyl-CoA in the cytosol. (S)-3-hydroxyacyl-CoA:NAD+ oxidoreductase (EC 1.1.1.35), encoded by CP102254_1_2106. KEGG R06941; MetaNetX MNXR100555.
- NAD + 3-Hydroxy-5-methylhex-4-enoyl-CoA <=> H+ + NADH + 5-Methyl-3-oxo-4-hexenoyl-CoA in the cytosol. 3-hydroxy-5-methylhex-4-enoyl-CoA:NAD+ oxidoreductase (EC 1.1.1.35), encoded by CP102254_1_2106. KEGG R08094; MetaNetX MNXR111673.
- NAD + (S)-3-Hydroxyoctadecanoyl-CoA => H+ + NADH + 3-Oxostearoyl-CoA in the cytosol. 3-hydroxyacyl-CoA dehydrogenase (3-oxooctadecanoyl-CoA) (EC 1.1.1.35), encoded by CP102254_1_2106.
- CoA + 3-Oxostearoyl-CoA => H+ + Acetyl-CoA + Palmitoyl-CoA in the cytosol. 3-ketoacyl-CoA thiolase (EC 2.3.1.16, 2.3.1.9), encoded by CP102254_1_2108.
- NAD + (2R)-3-hydroxy-2-methylpropanoate <=> H+ + NADH + (2S)-2-methyl-3-oxopropanoate in the cytosol. 3-Hydroxy-2-methylpropanoate:NAD+ oxidoreductase (EC 1.1.1.35), encoded by CP102254_1_2106.

Genes: CP102254_1_2108, CP102254_1_2106, CP102254_1_3121